Alanine and aspartate metabolism in Staphylococcus epidermidis AU12 03
Subsystem of AGORA2 Staphylococcus epidermidis AU12 03, a genome-scale metabolic model of Staphylococcus epidermidis AU12 03, version 2.01. It holds 11 reactions and 9 genes.

- L-alanine + H2O + NAD+ -> H+ + NADH + Ammonium + Pyruvate in the cytosol. L-alanine dehydrogenase (EC 1.4.1.1), encoded by 1220510.3.111.peg.
- 2-methyl-3-oxopropanoate + L-alanine <-> (S)-3-aminoisobutyric acid + Pyruvate in the cytosol. ala-L[c]:3-oxopropanoate aminotransferase (EC 2.6.1.18), encoded by dat.
- L-alanine <-> D-alanine in the cytosol. Alanine Racemase (EC 5.1.1.1), encoded by 1220510.3.2065.peg.
- 2 D-alanine + ATP -> ADP + D-Alanyl-D-alanine + H+ + phosphate in the cytosol. D-alanine--D-alanine ligase (EC 6.3.2.4), no gene assigned.
- 4-hydroxy-2-oxoglutarate(2-) + D-aspartate <-> erythro-4-hydroxy-L-glutamate(1-) + Oxaloacetate in the cytosol. D-Aspartate:2-oxoglutarate aminotransferase, encoded by dat.
- 2-Oxoglutarate + L-aspartate <-> L-glutamate + Oxaloacetate in the cytosol. Aspartate Transaminase (EC 2.6.1.1), encoded by 1220510.3.1984.peg.
- N-acetyl-L-aspartate(2-) + H2O -> Acetate + L-aspartate in the cytosol. N-Acetyl-L-Aspartate Amidohydrolase (EC 3.5.1.15), encoded by B440_RS01385.
- L-aspartate + ATP + L-citrulline -> AMP + N(omega)-(L-Arginino)succinate + H+ + Diphosphate in the cytosol. Argininosuccinate Synthase (EC 6.3.4.5), encoded by 1220510.3.820_23.peg.
- N(omega)-(L-Arginino)succinate <-> L-arginine + Fumarate in the cytosol. Argininosuccinate Lyase (EC 4.3.2.1), encoded by 1220510.3.2009_25.peg or 1220510.3.821_26.peg.
- L-aspartate + ATP + L-glutamine + H2O -> AMP + L-asparagine + L-glutamate + H+ + Diphosphate in the cytosol. Asparagine Synthase (Glutamine-Hydrolysing) (EC 6.3.5.4), no gene assigned.
- L-asparagine + H2O -> L-aspartate + Ammonium in the cytosol. L-Asparagine Amidohydrolase / Cyanoamino Acid Metabolism / Nitrogen Metabolism Ec:3.5.1.1 Ec:3.5.1.38, encoded by 1220510.3.321_15.peg.

Genes: 1220510.3.111.peg, 1220510.3.2065.peg, 1220510.3.2009_25.peg, 1220510.3.821_26.peg, 1220510.3.820_23.peg, 1220510.3.1984.peg, dat, B440_RS01385, 1220510.3.321_15.peg